One subsystem of BIGb0393 (Mvgnu/glyclact), a genome-scale metabolic model of an organism or community that the file does not name: 14 reactions and 25 genes.
The model file names no subsystems; reactions are grouped by the subsystem or pathway that their identifiers have in BiGG, VMH, KEGG or MetaCyc, so a group may be only a fragment of its pathway.

1. 2-dehydro-3-deoxy-phosphogluconate aldolase, EC 4.1.2.14, 4.1.2.55
   2-Dehydro-3-deoxy-D-gluconate 6-phosphate -> Glyceraldehyde 3-phosphate + Pyruvate  (cytosol)
   Genes: MLEJPJDI_00168
   Rhea 17089, 17090; KEGG R05605; MetaNetX MNXR97897

2. Transaldolase, EC 2.2.1.2
   Glyceraldehyde 3-phosphate + Sedoheptulose 7-phosphate <-> D-Erythrose 4-phosphate + D-Fructose 6-phosphate  (cytosol)
   Genes: MLEJPJDI_00783 or MLEJPJDI_02657
   Rhea 17053, 17054; KEGG R01827; MetaNetX MNXR104715

3. Sedoheptulose 1,7-bisphosphate D-glyceraldehyde-3-phosphate-lyase, EC 4.1.2.13
   Sedoheptulose 1,7-bisphosphate <-> Dihydroxyacetone phosphate + D-Erythrose 4-phosphate  (cytosol)
   Genes: MLEJPJDI_00389 or MLEJPJDI_01170 or MLEJPJDI_01360 or MLEJPJDI_01361 or MLEJPJDI_03857
   Rhea 30167, 30168; KEGG R01829; MetaNetX MNXR99461

4. Transketolase, EC 2.2.1.1
   D-Erythrose 4-phosphate + D-Xylulose 5-phosphate <-> D-Fructose 6-phosphate + Glyceraldehyde 3-phosphate  (cytosol)
   Genes: MLEJPJDI_00784 or MLEJPJDI_01173 or MLEJPJDI_03626 or (MLEJPJDI_03625 and MLEJPJDI_03626)
   Rhea 27626, 27627; KEGG R01830; MetaNetX MNXR104869

5. Transketolase, EC 2.2.1.1
   Alpha-D-Ribose 5-phosphate + D-Xylulose 5-phosphate <-> Glyceraldehyde 3-phosphate + Sedoheptulose 7-phosphate  (cytosol)
   Genes: MLEJPJDI_00784 or MLEJPJDI_01173 or MLEJPJDI_03626 or (MLEJPJDI_03625 and MLEJPJDI_03626)
   MetaNetX MNXR104868

6. Phosphofructokinase (s7p), EC 2.7.1.11
   ATP + Sedoheptulose 7-phosphate -> ADP + H+ + Sedoheptulose 1,7-bisphosphate  (cytosol)
   Genes: MLEJPJDI_01868 or MLEJPJDI_03854
   Rhea 31443, 31444; KEGG R01843; MetaNetX MNXR102510

7. Sedoheptulose-bisphosphatase, EC 3.1.3.11, 3.1.3.37
   H2O + Sedoheptulose 1,7-bisphosphate -> Phosphate + Sedoheptulose 7-phosphate  (cytosol)
   Rhea 17461, 17462; KEGG R01845; MetaNetX MNXR104279

8. G6PDH1, EC 1.1.1.363, 1.1.1.388
   D-Glucose 6-phosphate + NAD+ -> 6-phospho-D-glucono-1,5-lactone + H+ + NADH  (cytosol)
   Rhea 38215, 38216; KEGG R10520; MetaNetX MNXR99906

9. Glucose 6-phosphate dehydrogenase, EC 1.1.1.363, 1.1.1.49
   D-Glucose 6-phosphate + NADP+ <-> 6-phospho-D-glucono-1,5-lactone + H+ + NADPH  (cytosol)
   Genes: MLEJPJDI_00169
   Rhea 15841, 15842; KEGG R00835; MetaNetX MNXR99907

10. 6-phosphogluconolactonase, EC 3.1.1.31
   6-phospho-D-glucono-1,5-lactone + H2O -> 6-Phospho-D-gluconate + H+  (cytosol)
   Genes: MLEJPJDI_02452 or MLEJPJDI_03233 or MLEJPJDI_04218 or MLEJPJDI_04830
   Rhea 12556, 12557; KEGG R02035; MetaNetX MNXR102539

11. Phosphogluconate dehydrogenase, EC 1.1.1.351, 1.1.1.44
   6-Phospho-D-gluconate + NADP+ -> CO2 + NADPH + D-Ribulose 5-phosphate  (cytosol)
   Genes: MLEJPJDI_00473 or MLEJPJDI_00498
   Rhea 10116, 10117; KEGG R01528; MetaNetX MNXR100389

12. Ribulose 5-phosphate 3-epimerase, EC 5.1.3.1
   D-Ribulose 5-phosphate <-> D-Xylulose 5-phosphate  (cytosol)
   Genes: MLEJPJDI_01653
   Rhea 13677, 13678; KEGG R01529; MetaNetX MNXR104083

13. Phosphoketolase (xylulose-5-phosphate utilizing)
   Phosphate + D-Xylulose 5-phosphate -> Acetyl phosphate + Glyceraldehyde 3-phosphate + H2O  (cytosol)

14. Ribose-5-phosphate isomerase, EC 5.3.1.6
   Alpha-D-Ribose 5-phosphate <-> D-Ribulose 5-phosphate  (cytosol)
   Genes: MLEJPJDI_01162 or MLEJPJDI_03869 or MLEJPJDI_03913
   MetaNetX MNXR104084

Subsystem: Pentose phosphate pathway